m9-EX_glc__D_e:10.0-deletion_crpContext_Model (extrevaro/e-merlin): Glyoxylate Metabolism
Organism: Escherichia coli str. K-12 substr. MG1655
4 reactions and 4 genes.
The model file names no subsystems; reactions are grouped by the subsystem or pathway that their identifiers have in BiGG, VMH, KEGG or MetaCyc, so a group may be only a fragment of its pathway.

reaction | equation | compartment | EC | gene rule | PMID
GLXCL: Glyoxalate carboligase | 2 Glyoxylate + H+ -> 2-Hydroxy-3-oxopropanoate + CO2 | cytosol | 4.1.1.47 | gcl | -
GLYCK: Glycerate kinase | ATP C10H12N5O13P3 + (R)-Glycerate -> 3-Phospho-D-glycerate + ADP C10H12N5O10P2 + H+ | cytosol | 2.7.1.31 | glxK | -
GLYCLTDx: Glycolate dehydrogenase (NAD) | Glyoxylate + H+ + Nicotinamide adenine dinucleotide - reduced -> Glycolate C2H3O3 + Nicotinamide adenine dinucleotide | cytosol | 1.1.1.26, 1.1.1.29, 1.1.1.79 | ghrA or ghrB | -
GLYCLTDy: Glycolate dehydrogenase (NADP) | Glyoxylate + H+ + Nicotinamide adenine dinucleotide phosphate - reduced -> Glycolate C2H3O3 + Nicotinamide adenine dinucleotide phosphate | cytosol | 1.1.1.79 | ghrA or ghrB | -